SRR9206479.asm1 (Gibbons-Lab/2021_microbiome_course_data): Nucleotide Metabolism
Organism: an organism or community that the file does not name
46 reactions and 18 genes.
The model file names no subsystems; reactions are grouped by the subsystem or pathway that their identifiers have in BiGG, VMH, KEGG or MetaCyc, so a group may be only a fragment of its pathway.

1. Adenylate kinase (Inorganic triphosphate) (ADK2), EC 2.7.4.3
   AMP + Inorganic triphosphate <=> ADP + Diphosphate  (cytosol)
   Genes: k141_45_351
   MetaNetX MNXR95451

2. Adenylate kinase (Inorganic triphosphate) (ADK2_1)
   AMP + Inorganic triphosphate <=> ADP + Diphosphate  (cytosol)
   Genes: k141_45_351

3. NCAIR synthetase and NCAIR mutase (AIRC4)
   5-amino-1-(5-phospho-D-ribosyl)imidazole + ATP + Bicarbonate => 5-amino-1-(5-phospho-D-ribosyl)imidazole-4-carboxylate + ADP + H+ + Phosphate  (cytosol)
   Genes: k141_18_13 and k141_18_14

4. Aspartate carbamoyltransferase (ASPCT_2)
   L-Aspartate + Carbamoyl phosphate => N-Carbamoyl-L-aspartate + H+ + Phosphate  (cytosol)
   Genes: k141_3_3

5. DTTP cytidine 5'-phosphotransferase (CDDTPP)
   Cytidine + DTTP <=> CMP + DTDP + H+  (cytosol)
   Genes: k141_47_32

6. CMP deaminase (CMPDAi), EC 3.5.4.12
   CMP + H2O + H+ => Ammonium + UMP  (cytosol)
   Genes: k141_54_27
   MetaNetX MNXR96803

7. CTP synthase  NH3 (CTPS1), EC 6.3.4.2
   ATP + Ammonium + UTP => ADP + CTP + 2 H+ + Phosphate  (cytosol)
   Genes: k141_16_67
   Rhea 16597, 16598; KEGG R00571; MetaNetX MNXR96944

8. Cytidine kinase (ATP) (CYTDK1_1)
   ATP + Cytidine => ADP + CMP + H+  (cytosol)
   Genes: k141_47_32

9. Cytidine kinase (GTP) (CYTDK2_1)
   Cytidine + GTP => CMP + GDP + H+  (cytosol)
   Genes: k141_47_32

10. Cytidylate kinase (dCMP,dGTP) (CYTK11_1)
   Cytidine + DGTP <=> CMP + DGDP + H+  (cytosol)
   Genes: k141_47_32

11. DATP cytidine 5'-phosphotransferase (DACTPP)
   Cytidine + DATP => CMP + DADP + H+  (cytosol)
   Genes: k141_47_32

12. Deoxyadenosine kinase (DADNK_1)
   ATP + Deoxyadenosine => ADP + DAMP + H+  (cytosol)
   Genes: k141_16_38

13. DATP uridine 5'-phosphotransferase (DAUPP)
   DATP + Uridine => DADP + UMP + H+  (cytosol)
   Genes: k141_47_32

14. DCTP cytidine 5'-phosphotransferase (DCPP)
   Cytidine + DCTP => CMP + DCDP + H+  (cytosol)
   Genes: k141_47_32

15. ATP deoxyguanosine 5'-phosphotransferase (DGNSK_1)
   ATP + Deoxyguanosine => ADP + DGMP + H+  (cytosol)
   Genes: k141_16_38

16. DGTP uridine 5'-phosphotransferase (DGUPP)
   DGTP + Uridine => DGDP + UMP + H+  (cytosol)
   Genes: k141_47_32

17. Dihydoorotic acid dehydrogenase NAD (DHORD6)
   (S)-Dihydroorotate + Nicotinamide adenine dinucleotide => H+ + Nicotinamide adenine dinucleotide - reduced + Orotate  (cytosol)
   Genes: k141_3_149 or (k141_3_8 and k141_3_9)

18. DTTP uridine 5'-phosphotransferase (DTUPP)
   DTTP + Uridine => DTDP + UMP + H+  (cytosol)
   Genes: k141_47_32

19. DUTP cytidine 5'-phosphotransferase (DUCYTP)
   Cytidine + DUTP => CMP + DUDP + H+  (cytosol)
   Genes: k141_47_32

20. DUTP uridine 5'-phosphotransferase (DUUPP)
   DUTP + Uridine => DUDP + UMP + H+  (cytosol)
   Genes: k141_47_32

21. Glutamyl-tRNA synthetase (GLUTRS_3)
   ATP + L-Glutamate + TRNA (Glu) => AMP + L-Glutamyl-tRNA(Glu) + Diphosphate  (cytosol)
   Genes: k141_28_4

22. 5-Methylcytosine aminohydrolase (MCSNAH), EC 3.5.4.1
   5-Methylcytosine + H2O + H+ => Ammonium + Thymine  (cytosol)
   Genes: k141_67_35
   Rhea 30759, 30760; KEGG R01411; MetaNetX MNXR101425

23. Nucleoside triphosphate pyrophosphorylase (ditp) (NTPP10_1)
   DITP(4-) + H2O => DIMP C10H12N4O7P + Diphosphate + H+  (cytosol)
   Genes: k141_43_37

24. Nucleoside triphosphate pyrophosphorylase (xtp) (NTPP11_1)
   H2O + XTP => Diphosphate + Xanthosine 5'-phosphate + H+  (cytosol)
   Genes: k141_43_37

25. Nucleoside triphosphate pyrophosphorylase (dgtp) (NTPP1_1)
   DGTP + H2O => DGMP + Diphosphate + H+  (cytosol)
   Genes: k141_43_37

26. Nucleoside triphosphate pyrophosphorylase (gtp) (NTPP2_1)
   GTP + H2O => GMP + Diphosphate + H+  (cytosol)
   Genes: k141_43_37

27. Nucleoside triphosphate pyrophosphorylase (utp) (NTPP8_1)
   H2O + UTP => Diphosphate + UMP + H+  (cytosol)
   Genes: k141_43_37

28. Nucleoside triphosphate pyrophosphorylase (itp) (NTPP9_1)
   H2O + ITP => IMP + Diphosphate + H+  (cytosol)
   Genes: k141_43_37

29. Purine-nucleoside phosphorylase (Adenosine) (PUNP1_1)
   Adenosine + Phosphate <=> Adenine + Alpha-D-Ribose 1-phosphate  (cytosol)
   Genes: k141_31_23

30. Purine-nucleoside phosphorylase (Deoxyadenosine) (PUNP2_1)
   Deoxyadenosine + Phosphate <=> 2-Deoxy-D-ribose 1-phosphate + Adenine  (cytosol)
   Genes: k141_31_23

31. Deoxyuridine phosphorylase (DURIPP_1)
   Deoxyuridine + Phosphate <=> 2-Deoxy-D-ribose 1-phosphate + Uracil  (cytosol)
   Genes: k141_31_23

32. Purine-nucleoside phosphorylase (Deoxyguanosine) (PUNP4_1)
   Deoxyguanosine + Phosphate <=> 2-Deoxy-D-ribose 1-phosphate + Guanine  (cytosol)
   Genes: k141_31_23

33. Purine-nucleoside phosphorylase (Deoxyinosine) (PUNP6_1)
   Deoxyinosine + Phosphate <=> 2-Deoxy-D-ribose 1-phosphate + Hypoxanthine  (cytosol)
   Genes: k141_31_23

34. Purine-nucleoside phosphorylase (Inosine) (PUNP5_1)
   Inosine + Phosphate <=> Hypoxanthine + Alpha-D-Ribose 1-phosphate  (cytosol)
   Genes: k141_31_23

35. Purine-nucleoside phosphorylase (Xanthosine) (PUNP7_1)
   Phosphate + Xanthosine <=> Alpha-D-Ribose 1-phosphate + Xanthine  (cytosol)
   Genes: k141_31_23

36. Purine-nucleoside phosphorylase (Guanosine) (PUNP3_1)
   Guanosine + Phosphate => Guanine + Alpha-D-Ribose 1-phosphate  (cytosol)
   Genes: k141_31_23

37. Thymidine kinase (ATP:thymidine) (TMDK1_1)
   ATP + Thymidine => ADP + DTMP + H+  (cytosol)
   Genes: k141_45_98

38. UTP cytidine 5'-phosphotransferase (UCPP)
   Cytidine + UTP => CMP + UDP + H+  (cytosol)
   Genes: k141_47_32

39. DCTP uridine 5'-phosphotransferase (UDCTPP)
   DCTP + Uridine => DCDP + UMP + H+  (cytosol)
   Genes: k141_47_32

40. UTP uridine 5'-phosphotransferase (UDUPP)
   Uridine + UTP => UDP + UMP + H+  (cytosol)
   Genes: k141_47_32

41. Uridine kinase (ATP:Uridine) (URIK1_1)
   ATP + Uridine => ADP + UMP + H+  (cytosol)
   Genes: k141_47_32

42. Uridine kinase (GTP:Uridine) (URIK2_1)
   GTP + Uridine => GDP + UMP + H+  (cytosol)
   Genes: k141_47_32

43. Uridine kinase (ITP:Uridine) (URIK3_1)
   ITP + Uridine => IDP + UMP + H+  (cytosol)
   Genes: k141_47_32

44. ITP cytidine 5'-phosphotransferase (UUPP)
   Cytidine + ITP => CMP + IDP + H+  (cytosol)
   Genes: k141_45_43

45. Deoxyuridine kinase (ATP:Deoxyuridine) (DURIK1_1)
   ATP + Deoxyuridine => ADP + DUMP + H+  (cytosol)
   Genes: k141_45_98

46. 5'-nucleotidase (dUMP) (NTD1_1)
   DUMP + H2O => Deoxyuridine + Phosphate  (cytosol)
   Genes: k141_45_344 or k141_45_98